Organism: Mus musculus
Category: Metabolic

## Summary
A triglyceride (TG, triacylglycerol, TAG, or triacylglyceride) is an ester derived from glycerol and three fatty acids. Triglycerides are the main constituents of body fat in humans and other animals, as well as vegetable fat. They are also present in the blood to enable the bidirectional transference of adipose fat and blood glucose from the liver, and are a major component of human skin oils (Wikipedia). De novo biosynthesis of triglycerides is also known as the phosphatidic acid pathway, and it is mainly associated with the liver and adipose tissue. All membrane-localized enzymes are coloured dark green in the image. First, dihydroxyacetone phosphate (or glycerone phosphate) from glycolysis is used by the cytosolic enzyme glycerol-3-phosphate dehydrogenase [NAD(+)] to synthesize sn-glycerol 3-phosphate. Second, the mitochondrial outer membrane enzyme glycerol-3-phosphate acyltransferase esterifies an acyl-group to the sn-1 position of sn-glycerol 3-phosphate to form 1-acyl-sn-glycerol 3-phosphate (lysophosphatidic acid or LPA). The next three steps are localized to the endoplasmic reticulum membrane. The enzyme 1-acyl-sn-glycerol-3-phosphate acyltransferase converts LPA into phosphatidic acid (1,2-diacyl-sn-glycerol 3-phosphate) by esterifying an acyl-group to the sn-2 position of the glycerol backbone. Next, magnesium-dependent phosphatidate phosphatase catalyzes the conversion of phosphatidic acid into diacylglycerol. Last, the enzyme diacylglycerol O-acyltransferase synthesizes triacylglycerol from diacylglycerol and a fatty acyl-CoA.

## Steps
1. NADH + Dihydroxyacetone phosphate + Hydrogen Ion => NAD + Glycerol 3-phosphate; catalyst: Glycerol-3-phosphate dehydrogenase [NAD(+)], cytoplasmic (Gpd1)
2. Palmitoleyl-CoA + Glycerol 3-phosphate => Coenzyme A + LPA(16:1(9Z)/0:0); catalyst: Glycerol-3-phosphate acyltransferase 1, mitochondrial (Gpam)
3. Transport: LPA(16:1(9Z)/0:0) [Mitochondrial Outer Membrane] => LPA(16:1(9Z)/0:0) [Endoplasmic Reticulum Membrane]
4. LPA(16:1(9Z)/0:0) + gamma-Linolenoyl-CoA => Coenzyme A + PA(16:1(9Z)/18:3(6Z,9Z,12Z)); catalyst: 1-acyl-sn-glycerol-3-phosphate acyltransferase beta (Agpat2)
5. PA(16:1(9Z)/18:3(6Z,9Z,12Z)) + Water => DG(16:1(9Z)/18:3(6Z,9Z,12Z)/0:0) + Phosphate; catalyst: Phosphatidate phosphatase LPIN1 (Lpin1)
6. DG(16:1(9Z)/18:3(6Z,9Z,12Z)/0:0) + Docosadienoyl-CoA => Coenzyme A + TG(16:1(9Z)/18:3(6Z,9Z,12Z)/22:2(13Z,16Z)); catalyst: Diacylglycerol O-acyltransferase 1 (Dgat1)

## Linked pathways
Glycolysis via Dihydroxyacetone phosphate

## Proteins
Diacylglycerol O-acyltransferase 1 (Dgat1, Q9Z2A7); Glycerol-3-phosphate acyltransferase 1, mitochondrial (Gpam, Q61586); Phosphatidate phosphatase LPIN1 (Lpin1, Q91ZP3); 1-acyl-sn-glycerol-3-phosphate acyltransferase beta (Agpat2, Q8K3K7); Glycerol-3-phosphate dehydrogenase [NAD(+)], cytoplasmic (Gpd1, P13707)

## Metabolites
Coenzyme A; DG(16:1(9Z)/18:3(6Z,9Z,12Z)/0:0); Dihydroxyacetone phosphate; Docosadienoyl-CoA; Glycerol 3-phosphate; Hydrogen Ion; LPA(16:1(9Z)/0:0); NAD; NADH; PA(16:1(9Z)/18:3(6Z,9Z,12Z)); Palmitoleyl-CoA; Phosphate; TG(16:1(9Z)/18:3(6Z,9Z,12Z)/22:2(13Z,16Z)); Water; gamma-Linolenoyl-CoA

Pathway: De Novo Triacylglycerol Biosynthesis TG(16:1(9Z)/18:3(6Z,9Z,12Z)/22:2(13Z,16Z)) (SMP0065600, PW066610)